Glyoxylate and dicarboxylate metabolism in Pseudomonas putida KT2440
Subsystem of EMBL GEMs Pseudomonas putida KT2440, a genome-scale metabolic model of Pseudomonas putida KT2440. It holds 3 reactions and 7 genes.
The model file names no subsystems; reactions are grouped by the subsystem or pathway that their identifiers have in BiGG, VMH, KEGG or MetaCyc, so a group may be only a fragment of its pathway.

1. Glycolate oxidase (GLYCTO1), EC 1.1.3.15
   Glycolate + O2 => Glyoxylate + Hydrogen peroxide  (cytosol)
   Genes: NP_746604.1 or (NP_745876.1 and NP_745877.1 and NP_745878.1)

2. Glyoxylate oxidase (GLXO1)
   Glyoxylate + H2O + NAD+ => 2 H+ + NADH + Oxalate  (cytosol)
   Genes: NP_743791.1 or NP_745782.1

3. Glycine oxidase (GLYO1), EC 1.4.3.19, 1.4.3.3
   Glycine + H2O + O2 => Glyoxylate + Hydrogen peroxide + Ammonium  (cytosol)
   Genes: NP_742774.1